mxh2_transposed_filled_constrained (YahyaFarooqi/AntiGEM): Membrane bioenergetics
Organism: Bacillus subtilis subsp. subtilis str. 168
3 reactions and 10 genes.
The model file names no subsystems; reactions are grouped by the subsystem or pathway that their identifiers have in BiGG, VMH, KEGG or MetaCyc, so a group may be only a fragment of its pathway.

1. Cytochrome c reductase  menaquinol 7 3 protons (CYOR3m)
   2 Ferricytochrome c C42H50FeN8O6S2 [cytosol] + H+ [cytosol] + Menaquinol 7 [cytosol] -> 2 Ferrocytochrome c C42H50FeN8O6S2 [cytosol] + 3 H+ [extracellular space] + Menaquinone 7 [cytosol]
   Genes: qcrA and qcrB and qcrC

2. Cytochrome c oxidase  He   2 (CYOO3), EC 1.9.3.1
   2 Ferrocytochrome c C42H50FeN8O6S2 [cytosol] + 6 H+ [cytosol] + 0.5 O2 [cytosol] -> 2 Ferricytochrome c C42H50FeN8O6S2 [cytosol] + H2O [cytosol] + 4 H+ [extracellular space]
   Genes: ctaC and ctaD and ctaE and ctaF

3. NADH dehydrogenase  Menaquinone 7  no proton (NADH4)
   H+ + Menaquinone 7 + NADH -> Menaquinol 7 + NAD+  (cytosol)
   Genes: yutJ or ndh or yumB

Genes: qcrA, qcrB, qcrC, ctaC, ctaD, ctaE, ctaF, yutJ, ndh, yumB